Model Exported from COBRA Toolbox (emilpaulitz/PCM): Selenocompound metabolism
Organism: Arabidopsis thaliana
13 reactions and 13 genes.

- Selenate [cytosol] <=> Selenate [chloroplast]. Diffusion of selenate (analogously to SO4), no gene assigned.
- Adenosine 5-triphosphate + H+, proton + Selenate => Diphosphate, Pyrophosphate + Adenylyl selenate in the chloroplast. ATP:selenate adenylyltransferase (EC 2.7.7.4), encoded by APS3 [At4g14680] or APS4 [At5g43780] or APS1 [At3g22890] or APS2 [At1g19920]. KEGG R04929; MetaNetX MNXR188836. Imported from aragem model, gpr from Uniprot
- 3 NADPH + 5 H+, proton + Selenite => 3 H2O, water + 3 NADP+ + Hydrogen selenide in the chloroplast. hydrogen selenide:NADP+ oxidoreductase (EC 1.8.1.9), encoded by LOC103701664 or lcl_NC_052404.1_prot_XP_008782037.1_370. KEGG R03596; MetaNetX MNXR108282.
- H2O, water + L-Selenocystathionine => Ammonia + Pyruvate + Selenohomocysteine in the chloroplast. selenocystathionine L-homocysteine-lyase (deaminating) (EC 4.4.1.13), encoded by CBL [At3g57050]. KEGG R04941; MetaNetX MNXR104316.
- Selenohomocysteine [chloroplast] => Selenohomocysteine [cytosol]. Transport of Selenohomocysteine, no gene assigned.
- H2O, water + Se-Methyl-L-selenocysteine => Ammonia + Pyruvate + Methaneselenol in the chloroplast. Se-methyl-L-selenocysteine methaneselenol-lyase (deaminating; pyruvate-forming) (EC 4.4.1.1, 4.4.1.13), encoded by CBL [At3g57050]. KEGG R09366; MetaNetX MNXR191358.
- S-Adenosylmethionine + Methaneselenol <=> Adenosylhomocysteine + H+, proton + Dimethyl selenide in the chloroplast. S-adenosyl-L-methionine:methaneselenol Se-methyltransferase (EC 2.1.1.-), no gene assigned. KEGG R09369; MetaNetX MNXR112797.
- S-Adenosylmethionine + L-Selenocysteine <=> Adenosylhomocysteine + H+, proton + Se-Methyl-L-selenocysteine in the chloroplast. S-adenosyl-L-methionine:thiol S-methyltransferase (EC 2.1.1.9), encoded by Q4VNK0. KEGG R04931; MetaNetX MNXR195790.
- O-Acetyl-L-serine + Hydrogen selenide => Acetate + H+, proton + L-Selenocysteine in the chloroplast. O3-Acetyl-L-serine acetate-lyase (adding hydrogen sulfide) (EC 2.5.1.47), encoded by LOC103704221 or LOC103709083 or LOC103715024 or lcl_NC_052405.1_prot_XP_008800744.2_1390. KEGG R03601; MetaNetX MNXR152862.
- O-Phosphohomoserine + L-Selenocysteine => Orthophosphate + L-Selenocystathionine in the chloroplast. plant cystathionine gamma-synthase (EC 2.5.1.48), encoded by MTO1 [At3g01120].
Boundary reactions, cytosol, both ways: Selenate.
Boundary reactions, cytosol, leaves the system: Selenohomocysteine.
Boundary reactions, chloroplast, leaves the system: Dimethyl selenide.

Genes: LOC103701664, lcl_NC_052404.1_prot_XP_008782037.1_370, LOC103704221, LOC103709083, LOC103715024, lcl_NC_052405.1_prot_XP_008800744.2_1390, APS3, APS4, APS1, APS2, CBL, MTO1, Q4VNK0